EMBL GEMs Staphylococcus pseudintermedius HKU10 03: Cell Envelope Biosynthesis
Organism: Staphylococcus pseudintermedius HKU10 03
71 reactions and 25 genes.
The model file names no subsystems; reactions are grouped by the subsystem or pathway that their identifiers have in BiGG, VMH, KEGG or MetaCyc, so a group may be only a fragment of its pathway.

- (R)-3-Hydroxytetradecanoyl-[acyl-carrier protein] -> H2O + Trans-Tetradec-2-enoyl-[acyl-carrier protein] in the cytosol. 3-hydroxyacyl-[acyl-carrier-protein] dehydratase (n-C14:0) (EC 4.2.1.59), encoded by fabZ.
- H+ + Nicotinamide adenine dinucleotide phosphate - reduced + Trans-Tetradec-2-enoyl-[acyl-carrier protein] -> Myristoyl-ACP (n-C14:0ACP) + Nicotinamide adenine dinucleotide phosphate in the cytosol. Enoyl-[acyl-carrier-protein] reductase (NADPH) (n-C14:0) (EC 2.3.1.86), no gene assigned.
- H+ + Malonyl-[acyl-carrier protein] + Myristoyl-ACP (n-C14:0ACP) -> 3-Oxohexadecanoyl-[acyl-carrier protein] + Acyl carrier protein + CO2 in the cytosol. 3-oxoacyl-[acyl-carrier-protein] synthase (n-C16:0) (EC 2.3.1.86), no gene assigned.
- 3-Oxohexadecanoyl-[acyl-carrier protein] + H+ + Nicotinamide adenine dinucleotide phosphate - reduced <-> R-3-hydroxypalmitoyl-[acyl-carrier protein] + Nicotinamide adenine dinucleotide phosphate in the cytosol. 3-oxoacyl-[acyl-carrier-protein] reductase (n-C16:0) (EC 2.3.1.86), encoded by WP_014612978.1 or WP_015729057.1.
- R-3-hydroxypalmitoyl-[acyl-carrier protein] -> H2O + Trans-Hexadec-2-enoyl-[acyl-carrier protein] in the cytosol. 3-hydroxyacyl-[acyl-carrier-protein] dehydratase (n-C16:0) (EC 4.2.1.59), encoded by fabZ.
- H+ + Nicotinamide adenine dinucleotide - reduced + Trans-Hexadec-2-enoyl-[acyl-carrier protein] -> Nicotinamide adenine dinucleotide + Palmitoyl-ACP (n-C16:0ACP) in the cytosol. Enoyl-[acyl-carrier-protein] reductase (NADH) (n-C16:0) (EC 1.3.1.9), no gene assigned.
- H+ + Malonyl-[acyl-carrier protein] + Palmitoyl-ACP (n-C16:0ACP) -> 3-Oxooctadecanoyl-[acyl-carrier protein] + Acyl carrier protein + CO2 in the cytosol. 3-oxoacyl-[acyl-carrier-protein] synthase (n-C18:0) (EC 2.3.1.41), no gene assigned.
- 3-Oxooctadecanoyl-[acyl-carrier protein] + H+ + Nicotinamide adenine dinucleotide phosphate - reduced <-> (R)-3-Hydroxyoctadecanoyl-[acyl-carrier protein] + Nicotinamide adenine dinucleotide phosphate in the cytosol. 3-oxoacyl-[acyl-carrier-protein] reductase (n-C18:0) (EC 1.1.1.100), encoded by WP_014612978.1 or WP_015729057.1.
- (R)-3-Hydroxyoctadecanoyl-[acyl-carrier protein] -> H2O + Trans-octadec-2-enoyl-[acyl-carrier protein] in the cytosol. 3-hydroxyacyl-[acyl-carrier-protein] dehydratase (n-C18:0) (EC 4.2.1.61), encoded by fabZ.
- H+ + Nicotinamide adenine dinucleotide - reduced + Trans-octadec-2-enoyl-[acyl-carrier protein] -> Nicotinamide adenine dinucleotide + Octadecanoyl-ACP (n-C18:0ACP) in the cytosol. Enoyl-[acyl-carrier-protein] reductase (NADH) (n-C18:0) (EC 1.3.1.9), no gene assigned.
- Acyl carrier protein + ATP + Tetradecanoate (n-C14:0) -> AMP + Myristoyl-ACP (n-C14:0ACP) + Diphosphate in the cytosol. Acyl-[acyl-carrier-protein] synthetase (n-C14:0) (EC 6.2.1.20), encoded by WP_015729026.1.
- Acyl carrier protein + ATP + Hexadecanoate (n-C16:0) -> AMP + Palmitoyl-ACP (n-C16:0ACP) + Diphosphate in the cytosol. Acyl-[acyl-carrier-protein] synthetase  (n-C16:0) (EC 6.2.1.20), encoded by WP_015729026.1.
- Acyl carrier protein + ATP + Hexadecenoate (n-C16:1) -> AMP + Cis-hexadec-9-enoyl-[acyl-carrier protein] (n-C16:1) + Diphosphate in the cytosol. Acyl-[acyl-carrier-protein] synthetase  (n-C16:1), encoded by WP_015729026.1.
- H+ + Cis-hexadec-9-enoyl-[acyl-carrier protein] (n-C16:1) + Malonyl-[acyl-carrier protein] -> 3-oxo-cis-vacc-11-enoyl-[acyl-carrier protein] + Acyl carrier protein + CO2 in the cytosol. 3-oxoacyl-[acyl-carrier-protein] synthase (n-C18:1) (EC 2.3.1.179), no gene assigned.
- 3-oxo-cis-vacc-11-enoyl-[acyl-carrier protein] + H+ + Nicotinamide adenine dinucleotide phosphate - reduced -> (R)-3-hydroxy-cis-vacc-11-enoyl-[acyl-carrier protein] + Nicotinamide adenine dinucleotide phosphate in the cytosol. 3-oxoacyl-[acyl-carrier-protein] reductase (n-C18:1) (EC 1.1.1.100), encoded by WP_014612978.1 or WP_015729057.1.
- (R)-3-hydroxy-cis-vacc-11-enoyl-[acyl-carrier protein] -> H2O + Trans-3-cis-11-vacceoyl-[acyl-carrier protein] in the cytosol. 3-hydroxyacyl-[acyl-carrier-protein] dehydratase (n-C18:1) (EC 4.2.1.61), encoded by fabZ.
- H+ + Nicotinamide adenine dinucleotide phosphate - reduced + Trans-3-cis-11-vacceoyl-[acyl-carrier protein] -> Nicotinamide adenine dinucleotide phosphate + Cis-octadec-11-enoyl-[acyl-carrier protein] (n-C18:1) in the cytosol. Enoyl-[acyl-carrier-protein] reductase (NADPH) (n-C18:1) (EC 1.3.1.10), no gene assigned.
- Acyl carrier protein + ATP + Octadecenoate (n-C18:1) -> AMP + Cis-octadec-11-enoyl-[acyl-carrier protein] (n-C18:1) + Diphosphate in the cytosol. Acyl-[acyl-carrier-protein] synthetase  (n-C18:1), encoded by WP_015729026.1.
- Acyl carrier protein + ATP + Octadecanoate (n-C18:0) -> AMP + Octadecanoyl-ACP (n-C18:0ACP) + Diphosphate in the cytosol. Acyl-[acyl-carrier-protein] synthetase  (n-C18:0) (EC 6.2.1.20), encoded by WP_015729026.1.
- Acyl carrier protein + ATP + Dodecanoate (n-C12:0) -> AMP + Dodecanoyl-ACP (n-C12:0ACP) + Diphosphate in the cytosol. Acyl-[acyl-carrier-protein] synthetase  (n-C12:0) (EC 6.2.1.), encoded by WP_015729026.1.
- Acyl carrier protein + ATP + Decanoate (n-C10:0) -> AMP + Decanoyl-ACP (n-C10:0ACP) + Diphosphate in the cytosol. Acyl-[acyl-carrier-protein] synthetase  (n-C10:0) (EC 6.2.1.20), encoded by WP_015729026.1.
- Decanoyl-ACP (n-C10:0ACP) + H+ + Malonyl-[acyl-carrier protein] -> 3-Oxododecanoyl-[acyl-carrier protein] + Acyl carrier protein + CO2 in the cytosol. 3-oxoacyl-[acyl-carrier-protein] synthase (n-C12:0) (EC 2.3.1.86), no gene assigned.
- 3-Oxododecanoyl-[acyl-carrier protein] + H+ + Nicotinamide adenine dinucleotide phosphate - reduced <-> (R)-3-Hydroxydodecanoyl-[acyl-carrier protein] + Nicotinamide adenine dinucleotide phosphate in the cytosol. 3-oxoacyl-[acyl-carrier-protein] reductase (n-C12:0) (EC 2.3.1.86), encoded by WP_014612978.1 or WP_015729057.1.
- (R)-3-Hydroxydodecanoyl-[acyl-carrier protein] -> H2O + Trans-Dodec-2-enoyl-[acyl-carrier protein] in the cytosol. 3-hydroxyacyl-[acyl-carrier-protein] dehydratase (n-C12:0) (EC 4.2.1.59), encoded by fabZ.
- H+ + Nicotinamide adenine dinucleotide - reduced + Trans-Dodec-2-enoyl-[acyl-carrier protein] -> Dodecanoyl-ACP (n-C12:0ACP) + Nicotinamide adenine dinucleotide in the cytosol. Enoyl-[acyl-carrier-protein] reductase (NADH) (n-C12:0) (EC 2.3.1.-), no gene assigned.
- Acyl carrier protein + ATP + Octanoate (n-C8:0) -> AMP + Octanoyl-ACP (n-C8:0ACP) + Diphosphate in the cytosol. Acyl-[acyl-carrier-protein] synthetase  (n-C8:0) (EC 6.2.1.), encoded by WP_015729026.1.
- H+ + Malonyl-[acyl-carrier protein] + Octanoyl-ACP (n-C8:0ACP) -> 3-Oxodecanoyl-[acyl-carrier protein] + Acyl carrier protein + CO2 in the cytosol. 3-oxoacyl-[acyl-carrier-protein] synthase (n-C10:0) (EC 2.3.1.86), no gene assigned.
- 3-Oxodecanoyl-[acyl-carrier protein] + H+ + Nicotinamide adenine dinucleotide phosphate - reduced <-> (R)-3-Hydroxydecanoyl-[acyl-carrier protein] + Nicotinamide adenine dinucleotide phosphate in the cytosol. 3-oxoacyl-[acyl-carrier-protein] reductase (n-C10:0) (EC 2.3.1.86), encoded by WP_014612978.1 or WP_015729057.1.
- (R)-3-Hydroxydecanoyl-[acyl-carrier protein] -> H2O + Trans-Dec-2-enoyl-[acyl-carrier protein] in the cytosol. 3-hydroxyacyl-[acyl-carrier-protein] dehydratase (n-C10:0) (EC 4.2.1.59), encoded by fabZ.
- H+ + Nicotinamide adenine dinucleotide - reduced + Trans-Dec-2-enoyl-[acyl-carrier protein] -> Decanoyl-ACP (n-C10:0ACP) + Nicotinamide adenine dinucleotide in the cytosol. Enoyl-[acyl-carrier-protein] reductase (NADH) (n-C10:0) (EC 2.3.1.-), no gene assigned.
- H2O + Octanoyl-ACP (n-C8:0ACP) -> Acyl carrier protein + H+ + Octanoate (n-C8:0) in the cytosol. Fatty-acyl-ACP hydrolase (EC 3.1.2.21), no gene assigned.
- Acetoacetyl-ACP + H+ + Nicotinamide adenine dinucleotide phosphate - reduced <-> (3R)-3-Hydroxyacyl-[acyl-carrier protein] + Nicotinamide adenine dinucleotide phosphate in the cytosol. 3-oxoacyl-[acyl-carrier-protein] reductase (n-C4:0) (EC 1.1.1.100), encoded by WP_014612978.1 or WP_015729057.1.
- (3R)-3-Hydroxyacyl-[acyl-carrier protein] -> But-2-enoyl-[acyl-carrier protein] + H2O in the cytosol. 3-hydroxyacyl-[acyl-carrier-protein] dehydratase (n-C4:0) (EC 4.2.1.58), encoded by fabZ.
- But-2-enoyl-[acyl-carrier protein] + H+ + Nicotinamide adenine dinucleotide phosphate - reduced -> Butyryl-ACP (n-C4:0ACP) + Nicotinamide adenine dinucleotide phosphate in the cytosol. Enoyl-[acyl-carrier-protein] reductase (NADPH) (n-C4:0) (EC 2.3.1.86), no gene assigned.
- Butyryl-ACP (n-C4:0ACP) + H+ + Malonyl-[acyl-carrier protein] -> 3-Oxohexanoyl-[acyl-carrier protein] + Acyl carrier protein + CO2 in the cytosol. 3-oxoacyl-[acyl-carrier-protein] synthase (n-C6:0) (EC 2.3.1.86), no gene assigned.
- 3-Oxohexanoyl-[acyl-carrier protein] + H+ + Nicotinamide adenine dinucleotide phosphate - reduced <-> (R)-3-Hydroxyhexanoyl-[acyl-carrier protein] + Nicotinamide adenine dinucleotide phosphate in the cytosol. 3-oxoacyl-[acyl-carrier-protein] reductase (n-C6:0) (EC 2.3.1.86), encoded by WP_014612978.1 or WP_015729057.1.
- (R)-3-Hydroxyhexanoyl-[acyl-carrier protein] -> H2O + Trans-Hex-2-enoyl-[acyl-carrier protein] in the cytosol. 3-hydroxyacyl-[acyl-carrier-protein] dehydratase (n-C6:0) (EC 4.2.1.59), encoded by fabZ.
- H+ + Nicotinamide adenine dinucleotide - reduced + Trans-Hex-2-enoyl-[acyl-carrier protein] -> Hexanoyl-ACP (n-C6:0ACP) + Nicotinamide adenine dinucleotide in the cytosol. Enoyl-[acyl-carrier-protein] reductase (NADH) (n-C6:0) (EC 2.3.1.-), no gene assigned.
- H+ + Hexanoyl-ACP (n-C6:0ACP) + Malonyl-[acyl-carrier protein] -> 3-Oxooctanoyl-[acyl-carrier protein] + Acyl carrier protein + CO2 in the cytosol. 3-oxoacyl-[acyl-carrier-protein] synthase (n-C8:0) (EC 2.3.1.86), no gene assigned.
- 3-Oxooctanoyl-[acyl-carrier protein] + H+ + Nicotinamide adenine dinucleotide phosphate - reduced <-> (R)-3-Hydroxyoctanoyl-[acyl-carrier protein] + Nicotinamide adenine dinucleotide phosphate in the cytosol. 3-oxoacyl-[acyl-carrier-protein] reductase (n-C8:0) (EC 2.3.1.86), encoded by WP_014612978.1 or WP_015729057.1.
- (R)-3-Hydroxyoctanoyl-[acyl-carrier protein] -> H2O + Trans-Oct-2-enoyl-[acyl-carrier protein] in the cytosol. 3-hydroxyacyl-[acyl-carrier-protein] dehydratase (n-C8:0) (EC 4.2.1.59), encoded by fabZ.
- H+ + Nicotinamide adenine dinucleotide - reduced + Trans-Oct-2-enoyl-[acyl-carrier protein] -> Nicotinamide adenine dinucleotide + Octanoyl-ACP (n-C8:0ACP) in the cytosol. Enoyl-[acyl-carrier-protein] reductase (NADH) (n-C8:0) (EC 2.3.1.-), no gene assigned.
- 2 D-Alanine + ATP <-> ADP + D-Alanyl-D-alanine + H+ + Phosphate in the cytosol. D-alanine-D-alanine ligase (reversible) (EC 6.3.2.4), encoded by P3U61_RS03670.
- D-Alanyl-D-alanine + ATP + UDP-N-acetylmuramoyl-L-alanyl-D-gamma-glutamyl-meso-2,6-diaminopimelate -> ADP + H+ + Phosphate + UDP-N-acetylmuramoyl-L-alanyl-D-glutamyl-meso-2,6-diaminopimeloyl-D-alanyl-D-alanine in the cytosol. UDP-N-acetylmuramoyl-L-alanyl-D-glutamyl-meso-2,6-diaminopimeloyl-D-alanyl-D-alanine synthetase (EC 6.3.2.10), encoded by WP_015729431.1.
- Undecaprenyl phosphate + UDP-N-acetylmuramoyl-L-alanyl-D-glutamyl-meso-2,6-diaminopimeloyl-D-alanyl-D-alanine -> Undecaprenyl-diphospho-N-acetylmuramoyl-L-alanyl-D-glutamyl-meso-2,6-diaminopimeloyl-D-alanyl-D-alanine + UMP in the cytosol. Phospho-N-acetylmuramoyl-pentapeptide-transferase (meso-2,6-diaminopimelate) (EC 2.7.8.13), encoded by WP_015728992.1.
- UDP-N-acetyl-D-glucosamine + Undecaprenyl-diphospho-N-acetylmuramoyl-L-alanyl-D-glutamyl-meso-2,6-diaminopimeloyl-D-alanyl-D-alanine -> H+ + Undecaprenyl-diphospho-N-acetylmuramoyl-(N-acetylglucosamine)-L-ala-D-glu-meso-2,6-diaminopimeloyl-D-ala-D-ala + UDP in the cytosol. UDP-N-acetylglucosamine-N-acetylmuramyl-(pentapeptide)pyrophosphoryl-undecaprenol N-acetylglucosamine transferase (EC 2.4.1.227), encoded by WP_015729120.1.
- Decanoyl-CoA (n-C10:0CoA) + H2O -> Coenzyme A + Decanoate (n-C10:0) + H+ in the cytosol. Fatty-acid-CoA thioesterase (decanoate) (EC 3.1.2.2), no gene assigned.
- H2O + Palmitoyl-CoA (n-C16:0CoA) -> Coenzyme A + H+ + Hexadecanoate (n-C16:0) in the cytosol. Fatty-acid-CoA thioesterase (hexadecanoate) (EC 3.1.2.22), encoded by P3U61_RS04260.
- ATP [cytosol] + Coenzyme A [cytosol] + Dodecanoate (n-C12:0) [periplasm] + H+ [periplasm] -> AMP [cytosol] + Dodecanoyl-CoA (n-C12:0CoA) [cytosol] + H+ [cytosol] + Diphosphate [cytosol]. Fatty-acid-CoA ligase (dodecanoate transport via vectoral Co-A coupling), no gene assigned.
- ATP [cytosol] + Coenzyme A [cytosol] + H+ [periplasm] + Tetradecanoate (n-C14:0) [periplasm] -> AMP [cytosol] + H+ [cytosol] + Diphosphate [cytosol] + Tetradecanoyl-CoA (n-C14:0CoA) [cytosol]. Fatty-acid-CoA ligase (tetradecanoate transport via vectoral Co-A coupling), no gene assigned.
- H2O + Tetradecanoyl-CoA (n-C14:0CoA) -> Coenzyme A + H+ + Tetradecanoate (n-C14:0) in the cytosol. Fatty-acid-CoA thioesterase (tetradecanoate) (EC 3.1.2.2), encoded by P3U61_RS04260.
- ATP [cytosol] + Coenzyme A [cytosol] + H+ [periplasm] + Hexadecenoate (n-C16:1) [periplasm] -> AMP [cytosol] + H+ [cytosol] + Hexadecenoyl-CoA (n-C16:1CoA) [cytosol] + Diphosphate [cytosol]. Fatty-acid-CoA ligase (hexadecenoate transport via vectoral Co-A coupling), no gene assigned.
- H2O + Hexadecenoyl-CoA (n-C16:1CoA) -> Coenzyme A + H+ + Hexadecenoate (n-C16:1) in the cytosol. Fatty-acid-CoA thioesterase (hexadecenoate), encoded by P3U61_RS04260.
- Acetyl-CoA + D-Glucosamine 1-phosphate -> N-Acetyl-D-glucosamine 1-phosphate + Coenzyme A + H+ in the cytosol. Glucosamine-1-phosphate N-acetyltransferase (EC 2.3.1.157), encoded by glmU.
- N-Acetyl-D-glucosamine 1-phosphate + H+ + UTP -> Diphosphate + UDP-N-acetyl-D-glucosamine in the cytosol. UDP-N-acetylglucosamine diphosphorylase (EC 2.7.7.23), encoded by glmU or WP_015729478.1.
- Phosphoenolpyruvate + UDP-N-acetyl-D-glucosamine -> Phosphate + UDP-N-acetyl-3-O-(1-carboxyvinyl)-D-glucosamine in the cytosol. UDP-N-acetylglucosamine 1-carboxyvinyltransferase (EC 2.5.1.7), encoded by P3U61_RS03455 or WP_014613351.1.
- H+ + Nicotinamide adenine dinucleotide phosphate - reduced + UDP-N-acetyl-3-O-(1-carboxyvinyl)-D-glucosamine -> Nicotinamide adenine dinucleotide phosphate + UDP-N-acetylmuramate in the cytosol. UDP-N-acetylenolpyruvoylglucosamine reductase (EC 1.3.1.98), encoded by murB.
- L-Alanine + ATP + UDP-N-acetylmuramate -> ADP + H+ + Phosphate + UDP-N-acetylmuramoyl-L-alanine in the cytosol. UDP-N-acetylmuramoyl-L-alanine synthetase (EC 6.3.2.8), encoded by WP_015729329.1.
- ATP + D-Glutamate + UDP-N-acetylmuramoyl-L-alanine -> ADP + H+ + Phosphate + UDP-N-acetylmuramoyl-L-alanyl-D-glutamate in the cytosol. UDP-N-acetylmuramoyl-L-alanyl-D-glutamate synthetase (EC 6.3.2.9), encoded by WP_015728993.1.
- Meso-2,6-Diaminoheptanedioate + ATP + UDP-N-acetylmuramoyl-L-alanyl-D-glutamate -> ADP + H+ + Phosphate + UDP-N-acetylmuramoyl-L-alanyl-D-gamma-glutamyl-meso-2,6-diaminopimelate in the cytosol. UDP-N-acetylmuramoyl-L-alanyl-D-glutamyl-meso-2,6-diaminopimelate synthetase (EC 6.3.2.13), encoded by murT or WP_015728911.1.
- D-Glucose 1-phosphate + H+ + UTP -> Diphosphate + UDPglucose in the cytosol. UTP-glucose-1-phosphate uridylyltransferase (irreversible) (EC 2.7.7.9), encoded by galU.
- D-Fructose 6-phosphate + L-Glutamine -> D-Glucosamine 6-phosphate + L-Glutamate in the cytosol. Glutamine-fructose-6-phosphate transaminase (EC 2.6.1.16), encoded by WP_015729465.1.
- D-Glucosamine 1-phosphate <-> D-Glucosamine 6-phosphate in the cytosol. Phosphoglucosamine mutase (EC 5.4.2.10), encoded by glmM.
- D-Glutamate <-> L-Glutamate in the cytosol. Glutamate racemase (EC 5.1.1.3), encoded by racE.
- H2O + 1D-myo-Inositol 1-phosphate -> Myo-Inositol + Phosphate in the cytosol. Myo-inositol 1-phosphatase (EC 3.1.3.25), encoded by P3U61_RS08170 or WP_015729549.1.
- 2 Undecaprenyl-diphospho-N-acetylmuramoyl-(N-acetylglucosamine)-L-ala-D-glu-meso-2,6-diaminopimeloyl-D-ala-D-ala -> 2 H+ + Two linked disacharide pentapeptide murein units (uncrosslinked, middle of chain) + 2 Undecaprenyl diphosphate in the extracellular space. Murein polymerizing transglycosylase, encoded by P3U61_RS06535.
- Two linked disacharide pentapeptide murein units (uncrosslinked, middle of chain) -> D-Alanine + Two disacharide linked murein units, pentapeptide crosslinked tetrapeptide (A2pm->D-ala) (middle of chain) in the extracellular space. Murein crosslinking transpeptidase 1A:(A2pm->D-ala) (periplasm), encoded by P3U61_RS06535.
- Two linked disacharide pentapeptide murein units (uncrosslinked, middle of chain) -> D-Alanyl-D-alanine + Two disacharide linked murein units, pentapeptide corsslinked tripeptide (A2pm->A2pm) (middle of chain) in the extracellular space. Murein crosslinking transpeptidase 1B:(A2pm->A2pm) (periplasm), encoded by P3U61_RS06535.
- Two linked disacharide pentapeptide murein units (uncrosslinked, middle of chain) + Undecaprenyl-diphospho-N-acetylmuramoyl-(N-acetylglucosamine)-L-ala-D-glu-meso-2,6-diaminopimeloyl-D-ala-D-ala -> H+ + Three linked disacharide pentapeptide murein units (uncrosslinked, middle of chain) + Undecaprenyl diphosphate in the extracellular space. Murein polymerizing transglycosylase 2 (three linked units), encoded by P3U61_RS06535.
- Three linked disacharide pentapeptide murein units (uncrosslinked, middle of chain) -> 2 D-Alanine + Three disacharide linked murein units (pentapeptide crosslinked tetrapeptide (A2pm->D-ala) tetrapeptide corsslinked tetrapeptide (A2pm->D-ala)) (middle of chain) in the extracellular space. Murein crosslinking transpeptidase 1A:(A2pm->D-ala) (periplasm), encoded by P3U61_RS06535.
- H2O + Undecaprenyl diphosphate -> H+ + Phosphate + Undecaprenyl phosphate in the cytosol. Undecaprenyl-diphosphatase, no gene assigned.

Genes: fabZ, WP_014612978.1, WP_015729057.1, WP_015729026.1, P3U61_RS03670, P3U61_RS04260, glmU, galU, WP_015729465.1, racE, P3U61_RS06535, P3U61_RS08170, WP_015729549.1, WP_015728992.1, glmM, murT, WP_015728911.1, P3U61_RS03455, WP_014613351.1, WP_015729478.1, WP_015729120.1, WP_015728993.1, WP_015729329.1, murB, WP_015729431.1